Organism: Caenorhabditis elegans
Category: Metabolite Pathway / Metabolic

## Description
A triglyceride (TG, triacylglycerol, TAG, or triacylglyceride) is an ester derived from glycerol and three fatty acids. Triglycerides are the main constituents of body fat in humans and other animals, as well as vegetable fat (Wikipedia). De novo biosynthesis of triglycerides is also known as the phosphatidic acid pathway. All membrane-localized enzymes are coloured dark green in the image. First, dihydroxyacetone phosphate (or glycerone phosphate) from glycolysis is used by the cytoplasmic enzyme glycerol-3-phosphate dehydrogenase [NAD(+)] to synthesize sn-glycerol 3-phosphate. Second, the mitochondrial outer membrane enzyme glycerol-3-phosphate acyltransferase esterifies an acyl-group to the sn-1 position of sn-glycerol 3-phosphate to form 1-acyl-sn-glycerol 3-phosphate (lysophosphatidic acid or LPA). The next three steps are localized to the endoplasmic reticulum membrane. The enzyme 1-acyl-sn-glycerol-3-phosphate acyltransferase converts LPA into phosphatidic acid (1,2-diacyl-sn-glycerol 3-phosphate) by esterifying an acyl-group to the sn-2 position of the glycerol backbone. Next, phosphatidate phosphatase catalyzes the conversion of phosphatidic acid into diacylglycerol. Last, the enzyme diacylglycerol O-acyltransferase synthesizes triacylglycerol from diacylglycerol and a fatty acyl-CoA.

## Reactions
1. NADH + Dihydroxyacetone phosphate + Hydrogen Ion => NAD + Glycerol 3-phosphate; enzyme: Glycerol-3-phosphate dehydrogenase [NAD(+)], cytoplasmic (gpdh-2)
2. Isopentadecanoyl-CoA + Glycerol 3-phosphate => Coenzyme A + LPA(i-15:0/0:0); enzyme: Probable glycerol-3-phosphate acyltransferase, mitochondrial (acl-6)
3. Transport: LPA(i-15:0/0:0) [Mitochondrial Outer Membrane] => LPA(i-15:0/0:0) [Endoplasmic Reticulum Membrane]
4. LPA(i-15:0/0:0) + Palmitoleyl-CoA => Coenzyme A + PA(i-15:0/16:1(9Z)); enzyme: Putative 1-acyl-sn-glycerol-3-phosphate acyltransferase acl-1 (acl-1)
5. Water + PA(i-15:0/16:1(9Z)) => Phosphate + DG(i-15:0/16:1(9Z)/0:0); enzyme: LiPIN (Mammalian lipodystrophy associated) homolog (lpin-1)
6. Eicosapentaenoyl-CoA + DG(i-15:0/16:1(9Z)/0:0) => Coenzyme A + TG(i-15:0/16:1(9Z)/20:5(5Z,8Z,11Z,14Z,17Z)); enzyme: O-acyltransferase (mboa-2)

## Linked pathways
Glycolysis via Dihydroxyacetone phosphate

## Proteins
Probable glycerol-3-phosphate dehydrogenase 2 (gpdh-2, P34517); O-acyltransferase (mboa-2, Q9NCE1); LiPIN (Mammalian lipodystrophy associated) homolog (lpin-1, Q9XXT5); Putative 1-acyl-sn-glycerol-3-phosphate acyltransferase acl-1 (acl-1, Q93841); Probable glycerol-3-phosphate acyltransferase, mitochondrial (acl-6, Q22949)

## Metabolites
Coenzyme A; DG(i-15:0/16:1(9Z)/0:0); Dihydroxyacetone phosphate; Eicosapentaenoyl-CoA; Glycerol 3-phosphate; Hydrogen Ion; Isopentadecanoyl-CoA; LPA(i-15:0/0:0); NAD; NADH; PA(i-15:0/16:1(9Z)); Palmitoleyl-CoA; Phosphate; TG(i-15:0/16:1(9Z)/20:5(5Z,8Z,11Z,14Z,17Z)); Water

## References
PMID 8944226, PMID 28978773, PMID 26121959, PMID 7906398, PMID 9851916, PMID 11171173

Pathway: De Novo Triacylglycerol Biosynthesis TG(i-15:0/16:1(9Z)/20:5(5Z,8Z,11Z,14Z,17Z)) (SMP0085632, PW086651)